Amino sugar and nucleotide sugar metabolism in Corynebacterium diphtheriae (strain 241)
Subsystem of Path2Models BMID000000142050, a genome-scale metabolic model of Corynebacterium diphtheriae (strain 241). It holds 28 reactions and 42 genes.
The model assigns no subsystems; reactions are grouped by the KEGG pathway of their KEGG reaction, so a group may be only a fragment of its pathway. Arrows are two-way because the pipeline did not curate directions.

reaction | equation | compartment | EC | gene rule | PMID
MNXR55998_i: UDP-glucose 4-epimerase | UDP-D-glucose(2-) <=> UDP-alpha-D-galactose | intracellular | 5.1.3.2 | CD241_1360 or MetaCyc_GHE3_1397_MONOMER | -
MNXR56013_i: UDP-glucose:alpha-D-galactose-1-phosphate uridylyltransferase | alpha-D-galactose 1-phosphate(2-) + UDP-D-glucose(2-) <=> alpha-D-glucose 1-phosphate(2-) + UDP-alpha-D-galactose | intracellular | 2.7.7.12 | CD241_0923 or MetaCyc_GHE3_947_MONOMER | -
MNXR34277_i: alpha-D-Glucose 1-phosphate 1,6-phosphomutase | alpha-D-glucose 6-phosphate(2-) <=> alpha-D-glucose 1-phosphate(2-) | intracellular | 5.4.2.10, 5.4.2.2, 5.4.2.5, 5.4.2.6, 5.4.2.8 | CD241_1790 or MetaCyc_GHE3_1834_MONOMER | -
MNXR37123_i: UTP:alpha-D-glucose-1-phosphate uridylyltransferase | H(+) + diphosphate(3-) + UDP-D-glucose(2-) <=> H(+) + UTP (3-) + alpha-D-glucose 1-phosphate(2-) | intracellular | 2.7.7.9 | CD241_0774 or MetaCyc_GHE3_797_MONOMER | -
MNXR33815_i: ATP:alpha-D-glucose-1-phosphate adenylyltransferase | H(+) + ATP + alpha-D-glucose 1-phosphate(2-) <=> diphosphate(3-) + ADP-D-glucose | intracellular | 2.7.7.27 | CD241_0900 or MetaCyc_GHE3_924_MONOMER | -
MNXR3412_i: GTP:alpha-D-mannose-1-phosphate guanylyltransferase | H(+) + GTP + alpha-D-mannose 1-phosphate(2-) <=> diphosphate(3-) + GDP-alpha-D-mannose | intracellular | 2.7.7.13 | CD241_0621 or MetaCyc_GHE3_639_MONOMER | -
MNXR55693_i: GDP:D-mannose-1-phosphate guanylyltransferase | H(+) + GDP-alpha-D-mannose + phosphate <=> H(+) + GDP(2-) + alpha-D-mannose 1-phosphate(2-) | intracellular | 2.7.7.22 | CD241_0621 | -
MNXR4351_i: D-mannose 6-phosphate 1,6-phosphomutase | alpha-D-mannose 1-phosphate(2-) <=> D-mannopyranose 6-phosphate(2-) | intracellular | 5.4.2.8 | CD241_0227 or CD241_0625 or MetaCyc_GHE3_239_MONOMER or MetaCyc_GHE3_518_MONOMER or MetaCyc_GHE3_643_MONOMER | -
MNXR35641_i: D-mannose-6-phosphate aldose-ketose-isomerase | beta-D-fructofuranose 6-phosphate(2-) <=> D-mannopyranose 6-phosphate(2-) | intracellular | 5.3.1.8 | CD241_0627 or MetaCyc_GHE3_645_MONOMER | -
MNXR5200_i: UTP:N-acetyl-alpha-D-glucosamine-1-phosphate uridylyltransferase | H(+) + diphosphate(3-) + UDP-N-acetyl-alpha-D-glucosamine(2-) <=> H(+) + UTP (3-) + N-acetyl-alpha-D-glucosamine 1-phosphate(2-) | intracellular | 2.7.7.23 | CD241_0811 or MetaCyc_GHE3_834_MONOMER | -
MNXR2417_i: Acetyl-CoA:D-glucosamine-1-phosphate N-acetyltransferase | H(+) + CoA + N-acetyl-alpha-D-glucosamine 1-phosphate(2-) <=> acetyl-CoA(4-) + alpha-D-glucosamine 1-phosphate(1-) | intracellular | 2.3.1.157 | CD241_0811 or MetaCyc_GHE3_834_MONOMER | -
MNXR375_i: acetyl-CoA:D-glucosamine-6-phosphate N-acetyltransferase | H(+) + CoA + N-acetyl-D-glucosamine 6-phosphate <=> acetyl-CoA(4-) + 2-ammonio-2-deoxy-D-glucopyranose 6-phosphate(1-) | intracellular | 2.3.1.4 | CD241_0457 | -
MNXR37162_i: L-glutamine:D-fructose-6-phosphate isomerase (deaminating) | L-glutamine zwitterion + beta-D-fructofuranose 6-phosphate(2-) <=> 2-ammonio-2-deoxy-D-glucopyranose 6-phosphate(1-) + L-glutamate | intracellular | 2.6.1.16 | CD241_1633 or CD241_0458 or MetaCyc_GHE3_1670_MONOMER | -
MNXR37125_i: D-glucosamine-6-phosphate aminohydrolase (ketol isomerizing) | H2O + 2-ammonio-2-deoxy-D-glucopyranose 6-phosphate(1-) <=> NH4(+) + beta-D-fructofuranose 6-phosphate(2-) | intracellular | 3.5.99.6 | CD241_0458 or CD241_1633 | -
MNXR35757_i: alpha-D-Glucose 6-phosphate ketol-isomerase | beta-D-fructofuranose 6-phosphate(2-) <=> alpha-D-glucose 6-phosphate(2-) | intracellular | 5.3.1.9 | CD241_0746 or MetaCyc_GHE3_769_MONOMER | -
MNXR14890_i: ATP:alpha-D-glucose 6-phosphotransferase | H(+) + alpha-D-glucose 6-phosphate(2-) + ADP <=> ATP + alpha-D-glucose | intracellular | 2.7.1.1, 2.7.1.2 | CD241_0455 or CD241_1555 or CD241_1349 | -
MNXR14977_i: Polyphosphate:D-glucose 6-phosphotransferase | an oligophosphate + alpha-D-glucose <=> an oligophosphate + alpha-D-glucose 6-phosphate(2-) | intracellular | 2.7.1.63 | CD241_1349 or CD241_0455 or CD241_1555 | -
MNXR542_i: N-Acetyl-D-glucosamine-6-phosphate amidohydrolase | H2O + N-acetyl-D-glucosamine 6-phosphate <=> acetate + 2-ammonio-2-deoxy-D-glucopyranose 6-phosphate(1-) | intracellular | 3.5.1.25 | CD241_0457 | -
MNXR4183_i: D-Glucosamine 1-phosphate 1,6-phosphomutase | alpha-D-glucosamine 1-phosphate(1-) <=> 2-ammonio-2-deoxy-D-glucopyranose 6-phosphate(1-) | intracellular | 5.4.2.10, 5.4.2.2 | CD241_0500 or MetaCyc_GHE3_518_MONOMER | -
MNXR55540_i: UTP:alpha-D-galactose-1-phosphate uridylyltransferase | H(+) + diphosphate(3-) + UDP-alpha-D-galactose <=> H(+) + UTP (3-) + alpha-D-galactose 1-phosphate(2-) | intracellular | 2.7.7.10 | CD241_0923 or MetaCyc_GHE3_947_MONOMER | -
MNXR32659_i: ATP:D-galactose 1-phosphotransferase | H(+) + alpha-D-galactose 1-phosphate(2-) + ADP <=> ATP + D-galactopyranose | intracellular | 2.7.1.6 | CD241_0924 or CD241_1608 | -
MNXR55980_i: Phosphoenolpyruvate:UDP-N-acetyl-D-glucosamine 1-carboxyvinyl-transferase | UDP-N-acetyl-alpha-D-glucosamine(2-) + phosphoenolpyruvate <=> UDP-N-acetyl-3-O-(1-carboxylatovinyl)-alpha-D-glucosamine + phosphate | intracellular | 2.5.1.7 | CD241_1795 or MetaCyc_GHE3_1842_MONOMER | -
MNXR56251_i: UDP-N-acetylmuramate:NADP+ oxidoreductase | H(+) + NADH(2-) + UDP-N-acetyl-3-O-(1-carboxylatovinyl)-alpha-D-glucosamine <=> UDP-N-acetyl-alpha-D-muramate + NAD(+) | intracellular | 1.1.1.158 | CD241_0323 | -
MNXR24865_i: UDP-glucose:NAD+ 6-oxidoreductase | H2O + UDP-D-glucose(2-) + 2 NAD(+) <=> 3 H(+) + 2 NADH(2-) + UDP-alpha-D-glucuronate(3-) | intracellular | 1.1.1.22 | CD241_2042 or MetaCyc_GHE3_2096_MONOMER | -
MNXR55988_i: UDP-N-acetylmuramate:NADP+ oxidoreductase | H(+) + UDP-N-acetyl-3-O-(1-carboxylatovinyl)-alpha-D-glucosamine + NADPH <=> NADP(+) + UDP-N-acetyl-alpha-D-muramate | intracellular | 1.1.1.158 | CD241_0323 or MetaCyc_GHE3_337_MONOMER | -
MNXR55038_i: N-Acetyl-D-glucosamine 6-phosphate 2-epimerase | N-acetyl-D-glucosamine 6-phosphate <=> N-acetyl-D-mannosamine-6-phosphate | intracellular | 5.1.3.9 | CD241_0456 or MetaCyc_GHE3_474_MONOMER | -
MNXR55039_i: ATP:N-acyl-D-mannosamine 6-phosphotransferase | H(+) + N-acetyl-D-mannosamine-6-phosphate + ADP <=> ATP + N-acetyl-alpha-D-mannosamine | intracellular | 2.7.1.59, 2.7.1.60 | - | -
MNXR5635_i: chitobiose N-acetylglucosaminohydrolase | N,N'-diacetylchitobiose + H2O <=> 2 N-acetyl-D-glucosamine | intracellular | 3.2.1.52 | CD241_2060 | -